One subsystem of EMBL GEMs Staphylococcus xylosus HKUOPL8, a genome-scale metabolic model of Staphylococcus xylosus HKUOPL8: 3 reactions and 3 genes.
The model file names no subsystems; reactions are grouped by the subsystem or pathway that their identifiers have in BiGG, VMH, KEGG or MetaCyc, so a group may be only a fragment of its pathway.

reaction | equation | compartment | EC | gene rule | PMID
DCMP deaminase | DCMP + H+ + H2O <=> DUMP + Ammonium | cytosol | 3.5.4.12 | DYA11_RS06420 [WP_017724623_1] | -
Pyrimidine-nucleoside phosphorylase (cytosine) | Cytosine + Alpha-D-Ribose 1-phosphate => Cytidine + Phosphate | cytosol | 2.4.2.2 | DYA11_RS04115 [WP_038678922_1] | -
Uridine kinase (ITP:Uridine) | ITP + Uridine => H+ + IDP + UMP | cytosol | 2.7.1.48 | udk [WP_017724641_1] | -

Genes: DYA11_RS06420, DYA11_RS04115, udk

Subsystem: Pyrimidine metabolism